One subsystem of Gut microbiome atlas model msp_1139, a genome-scale metabolic model of [Clostridium] sp. CAG:389 (metagenomic species pangenome msp_1139): 13 reactions.
The model file names no subsystems; reactions are grouped by the subsystem or pathway that their identifiers have in BiGG, VMH, KEGG or MetaCyc, so a group may be only a fragment of its pathway.

- 2 NAD + CoA + Mevalonic acid <=> 2 NADH + 2 H+ + HMG-CoA in the cytosol. (R)-Mevalonate:NAD+ oxidoreductase (CoA-acetylating) (EC 1.1.1.88), no gene assigned.
- ATP + 5-phosphomevalonate <=> ADP + 5-diphosphomevalonate in the cytosol. ATP:(R)-5-phosphomevalonate phosphotransferase (EC 2.7.4.2), no gene assigned.
- ATP + 5-diphosphomevalonate => ADP + Phosphate + CO2 + Isopentenyldiphosphate in the cytosol. ATP:(R)-5-diphosphomevalonate carboxy-lyase (dehydrating) (EC 4.1.1.33), no gene assigned.
- Isopentenyldiphosphate <=> DMAPP in the cytosol. Isopentenyl-diphosphate delta3-delta2-isomerase (EC 5.3.3.2), no gene assigned.
- Isopentenyldiphosphate + DMAPP => PPi + Geranyldiphosphate in the cytosol. Dimethylallyl-diphosphate:isopentenyl-diphosphate (EC 2.5.1.1, 2.5.1.10, 2.5.1.29), no gene assigned.
- Isopentenyldiphosphate + Geranyldiphosphate => PPi + Farnesyldiphosphate in the cytosol. Geranyl-diphosphate:isopentenyl-diphosphate geranyltrans-transferase (EC 2.5.1.1, 2.5.1.10, 2.5.1.29), no gene assigned.
- Isopentenyldiphosphate + Farnesyldiphosphate => PPi + Geranylgeranyl diphosphate in the cytosol. trans,trans-Farnesyl-diphosphate:isopentenyl-diphosphate (EC 2.5.1.29), no gene assigned.
- 3 Isopentenyldiphosphate + Farnesyldiphosphate => 3 PPi + all-trans-Hexaprenyl diphosphate in the cytosol. Hexaprenyl-pyrophosphate-synthase (EC 2.5.1.83), no gene assigned.
- 7 Isopentenyldiphosphate + trans,trans,cis-Geranylgeranyl diphosphate => 7 PPi + Bactoprenyl diphosphate in the cytosol. di-trans,poly-cis-Decaprenyl-diphosphate:isopentenyl-diphosphate (EC 2.5.1.31), no gene assigned.
- CMP + 2-C-methyl-D-erythritol2-4-cyclodiphosphate => 2-phospho-4--cytidine5-diphospho-2-C-methyl-D-erythritol in the cytosol. 2-Phospho-4-(cytidine 5'-diphospho)-2-C-methyl-D-erythritol (EC 4.6.1.12), no gene assigned.
- NADP + 2-C-methyl-D-erythritol4-phosphate <=> NADPH + H+ + 1-deoxy-D-xylulose5-phosphate in the cytosol. 1-Deoxy-D-xylulose-5-phosphate isomeroreductase (EC 1.1.1.267), no gene assigned.
- NADPH + H+ + 1-Hydroxy-2-methyl-2-butenyl 4-diphosphate => H2O + NADP + Isopentenyldiphosphate in the cytosol. isopentenyl-diphosphate:NAD(P)+ oxidoreductase (EC 1.17.1.2), no gene assigned.
- NADH + H+ + 1-Hydroxy-2-methyl-2-butenyl 4-diphosphate => H2O + NAD + DMAPP in the cytosol. 1-hydroxy-2-methyl-2-(E)-butenyl 4-diphosphate reductase (dmpp) (EC 1.17.1.2), no gene assigned.

Subsystem: Terpenoid backbone biosynthesis